One subsystem of 52226.0 (lanl/friendlyNets), a genome-scale metabolic model of Mitsuokella multacida: 9 reactions and 9 genes.
The model file names no subsystems; reactions are grouped by the subsystem or pathway that their identifiers have in BiGG, VMH, KEGG or MetaCyc, so a group may be only a fragment of its pathway.

- D-Ribose + ATP => ADP + H+ + ribose-5-phosphate in the cytosol. ATP:D-ribose 5-phosphotransferase (EC 2.7.1.15), encoded by WP_118176417.1 or WP_118174874.1.
- ribose-5-phosphate <=> D-Ribulose5-phosphate in the cytosol. D-ribose-5-phosphate aldose-ketose-isomerase (EC 5.3.1.6), encoded by WP_118175864.1 or WP_118176984.1.
- D-Ribulose5-phosphate <=> D-Xylulose5-phosphate in the cytosol. D-Ribulose-5-phosphate 3-epimerase (EC 5.1.3.1), encoded by WP_118176741.1.
- Glyceraldehyde3-phosphate + Sedoheptulose7-phosphate <=> ribose-5-phosphate + D-Xylulose5-phosphate in the cytosol. Sedoheptulose-7-phosphate:D-glyceraldehyde-3-phosphate glycolaldehyde transferase (EC 2.2.1.1), encoded by WP_118175189.1.
- ATP + ribose-5-phosphate <=> AMP + H+ + PRPP in the cytosol. ATP:D-ribose-5-phosphate diphosphotransferase (EC 2.7.6.1), encoded by WP_036378525.1.
- Ribose 1-phosphate <=> ribose-5-phosphate in the cytosol. D-Ribose 1,5-phosphomutase (EC 5.4.2.2, 5.4.2.7), encoded by WP_118176316.1.
- deoxyribose-1-phosphate <=> deoxyribose-5-phosphate in the cytosol. 2-Deoxy-D-ribose 1-phosphate 1,5-phosphomutase (EC 5.4.2.7), encoded by WP_118176316.1.
- deoxyribose-5-phosphate <=> Acetaldehyde + Glyceraldehyde3-phosphate in the cytosol. 2-deoxy-D-ribose-5-phosphate acetaldehyde-lyase (D-glyceraldehyde-3-phosphate-forming) (EC 4.1.2.4), encoded by WP_118176317.1.
- ADP + H+ + deoxyribose-5-phosphate <=> Thyminose + ATP in the cytosol. Deoxyribokinase (EC 2.7.1.15), encoded by WP_118176417.1 or WP_118174874.1.

Subsystem: Pentose phosphate pathway